filtered-Reactions.tbl (DriesClose/Validation-PaRMMoSaHN): purine deoxyribonucleosides salvage
Organism: an organism or community that the file does not name
13 reactions and 1 gene.

1. ATP:2'-deoxy-5-hydroxymethylcytidine-5'-diphosphate phosphotransferase (rxn00107_c0), EC 2.7.4.6
   ATP + 2'-Deoxy-5-hydroxymethylcytidine-5'-diphosphate ⇌ ADP + 2'-Deoxy-5-hydroxymethylcytidine-5'-triphosphate  (cytosol)
   Genes: KMAKEL_14685

2. ATP:UDP phosphotransferase (rxn00117_c0), EC 2.7.4.6
   ATP + UDP ⇌ ADP + UTP  (cytosol)
   Genes: KMAKEL_14685

3. ATP:GDP phosphotransferase (rxn00237_c0), EC 2.7.4.6
   ATP + GDP ⇌ ADP + GTP  (cytosol)
   Genes: KMAKEL_14685

4. ATP:nucleoside-diphosphate phosphotransferase (rxn00238_c0), EC 2.7.4.6
   ATP + NDP ⇌ ADP + NTP  (cytosol)
   Genes: KMAKEL_14685

5. ATP:CDP phosphotransferase (rxn00409_c0), EC 2.7.4.6
   ATP + CDP ⇌ ADP + CTP  (cytosol)
   Genes: KMAKEL_14685

6. ATP:IDP phosphotransferase (rxn00515_c0), EC 2.7.4.6
   ATP + IDP ⇌ ADP + ITP  (cytosol)
   Genes: KMAKEL_14685

7. ATP:dAMP phosphotransferase (rxn01127_c0), EC 2.7.4.3
   H+ + ATP + dAMP ⇌ ADP + dADP  (cytosol)
   Genes: KMAKEL_14685

8. ATP:dADP phosphotransferase (rxn00839_c0), EC 2.7.4.6
   ATP + dADP ⇌ ADP + dATP  (cytosol)
   Genes: KMAKEL_14685

9. ATP:dGDP phosphotransferase (rxn01353_c0), EC 2.7.4.6
   ATP + dGDP ⇌ ADP + dGTP  (cytosol)
   Genes: KMAKEL_14685

10. ATP:dTDP phosphotransferase (rxn01512_c0), EC 2.7.4.6
   ATP + dTDP ⇌ ADP + TTP  (cytosol)
   Genes: KMAKEL_14685

11. ATP:dCDP phosphotransferase (rxn01673_c0), EC 2.7.4.6
   ATP + dCDP ⇌ ADP + dCTP  (cytosol)
   Genes: KMAKEL_14685

12. ATP:dUDP phosphotransferase (rxn01678_c0), EC 2.7.4.6
   ATP + dUDP ⇌ ADP + dUTP  (cytosol)
   Genes: KMAKEL_14685

13. ATP:dIDP phosphotransferase (rxn02517_c0), EC 2.7.4.6
   ATP + dIDP ⇌ ADP + dITP  (cytosol)
   Genes: KMAKEL_14685